One subsystem of iHBEC (MSBIDynamics/HMPV-Host-VBOF), a genome-scale metabolic model of Homo sapiens: 7 reactions and 5 genes.
The model file names no subsystems; reactions are grouped by the subsystem or pathway that their identifiers have in BiGG, VMH, KEGG or MetaCyc, so a group may be only a fragment of its pathway.

reaction | equation | compartment | EC | gene rule | PMID
2-deoxy-D-ribose 1-phosphate phosphorylase | 2-Deoxy-D-ribose 1-phosphate + H2O => Deoxyribose + Phosphate | cytosol | - | - | -
Dihydropyrimidinase (5,6-dihydrouracil) | 5,6-dihydrouracil + H2O => N-Carbamoyl-beta-alanine + H+ | cytosol | 3.5.2.2 | DPYS or DPYSL2 or DPYSL3 | -
B-ureidopropionase | N-Carbamoyl-beta-alanine + H2O + 2 H+ => Beta-Alanine + CO2 + Ammonium | cytosol | 3.5.1.6 | UPB1 | -
Dihydropyrimidinase (dihydrothymine) | 5,6-Dihydrothymine + H2O => 3-Ureidoisobutyrate + H+ | cytosol | 3.5.2.2 | DPYS | -
Beta-ureidopropionase (D-3-amino-isobutanoate forming) | 3-Ureidoisobutyrate + H2O + 2 H+ => D-3-Amino-isobutanoate + CO2 + Ammonium | cytosol | - | UPB1 | -
Dihydrouracil dehydrogenase (NADP) | 5,6-dihydrouracil + NADP+ <=> H+ + NADPH + Uracil | cytosol | 1.3.1.2 | DPYD | -
Dihydrothymin dehydrogenase (NADP) | 5,6-Dihydrothymine + NADP+ <=> H+ + NADPH + Thymine | cytosol | 1.3.1.2 | DPYD | -

Genes: UPB1, DPYS, DPYSL2, DPYSL3, DPYD

Subsystem: Pyrimidine catabolism